One subsystem of KBase model GCF_000269985.1, a genome-scale metabolic model of Kitasatospora setae KM-6054: 16 reactions.
The model file names no subsystems; reactions are grouped by the subsystem or pathway that their identifiers have in BiGG, VMH, KEGG or MetaCyc, so a group may be only a fragment of its pathway.

1. D-glycero-beta-D-manno-heptose-7-phosphate aldose-ketose-isomerase, EC 5.3.1.28
   Sedoheptulose7-phosphate -> D-Glycero-D-manno-heptose7-phosphate  (cytosol)
   KEGG R09768

2. ATP:D-glycero-beta-D-manno-heptose 7-phosphate 1-phosphotransferase, EC 2.7.1.167
   ATP + D-Glycero-D-manno-heptose7-phosphate -> ADP + H+ + D-Glycero-D-manno-heptose1-7-bisphosphate  (cytosol)
   KEGG R05646

3. D-glycero-beta-D-manno-heptose 1,7-bisphosphate 7-phosphohydrolase, EC 3.1.3.82
   H2O + D-Glycero-D-manno-heptose1-7-bisphosphate -> Phosphate + D-Glycero-D-manno-heptose1-phosphate  (cytosol)
   KEGG R05647

4. ATP:D-glycero-beta-D-manno-heptose 1-phosphate adenylyltransferase, EC 2.7.7.70
   ATP + D-Glycero-D-manno-heptose1-phosphate -> PPi + ADP-D-glycero-D-manno-heptose  (cytosol)
   KEGG R05644

5. ADP-D-glycero-D-manno-heptose 6-epimerase, EC 5.1.3.20
   ADP-D-glycero-D-manno-heptose -> ADP-L-glycero-D-manno-heptose  (cytosol)
   KEGG R05176

6. CTP:3-deoxy-D-manno-octulosonate cytidylyltransferase, EC 2.7.7.38
   CTP + KDO -> PPi + H+ + CMP-KDO  (cytosol)
   KEGG R03351

7. CMP-3-deoxy-D-manno-oct-2-ulosonate:lipid IVA 3-deoxy-D-manno-oct-2-ulosonate transferase, EC 2.4.99.12
   CMP-KDO + Lipid IV(A) -> CMP + H+ + KDO-lipid IV(A)  (cytosol)
   KEGG R04658

8. CMP-3-deoxy-D-manno-oct-2-ulosonate:(KDO)-lipid IVA 3-deoxy-D-manno-oct-2-ulosonate transferase, EC 2.4.99.13
   CMP-KDO + KDO-lipid IV(A) -> CMP + H+ + kdo2-lipid iva  (cytosol)
   KEGG R06285

9. Endotoxin Synthesis (lauroyl transferase), EC 2.3.1.-, 2.3.1.241
   kdo2-lipid iva + Dodecanoyl-ACP -> Lauroyl-KDO2-lipid IV(A) + ACP  (cytosol)
   KEGG R05146

10. Endotoxin Synthesis (myristoyl transferase), EC 2.3.1.-
   Lauroyl-KDO2-lipid IV(A) + Myristoyl-ACP -> kdo2-lipid a + ACP  (cytosol)
   KEGG R05075

11. (R)-3-Hydroxytetradecanoly-[acyl-carrier-protein]:UDP-N-acetyl-glucosamine 3-O-(3-hydroxytetradecanoyl)transferase, EC 2.3.1.129
   UDP-N-acetylglucosamine + H+ + HMA -> UDP-3-O-(beta-hydroxymyristoyl)-N-acetylglucosamine + ACP  (cytosol)
   KEGG R04567

12. UDP-3-O-[(3R)-3-hydroxymyristoyl]-N-acetylglucosamine amidohydrolase, EC 3.5.1.108
   H2O + UDP-3-O-(beta-hydroxymyristoyl)-N-acetylglucosamine -> Acetate + UDP-3-O-(beta-hydroxymyristoyl)-D-glucosamine  (cytosol)
   KEGG R04587

13. (3R)-3-hydroxymyristoyl-[acyl-carrier protein]:UDP-3-O-[(3R)-3-hydroxymyristoyl]-alpha-D-glucosamine N-acetyltransferase, EC 2.3.1.191
   UDP-3-O-(beta-hydroxymyristoyl)-D-glucosamine + HMA -> UDP-2,3-bis(3-hydroxytetradecanoyl)glucosamine + ACP  (cytosol)
   KEGG R04550

14. UDP-2,3-bis(3-hydroxytetradecanoyl)glucosamine:2,3-bis-(3-hydroxytetradecanoyl)-alpha-D-glucosaminyl-1-phosphate 2,3-bis(3-hydroxytetradecanoyl)-glucosaminyltransferase, EC 2.4.1.182
   UDP-2,3-bis(3-hydroxytetradecanoyl)glucosamine + Lipid X -> UDP + Lipid A disaccharide  (cytosol)
   KEGG R04606

15. ATP:2,3,2',3'-tetrakis(3-hydroxytetradecanoyl)-D-glucosaminyl-beta-D-1,6-glucosaminyl-alpha-phosphate 4-O'-phosphotransferase, EC 2.7.1.130
   ATP + Lipid A disaccharide -> ADP + H+ + Lipid IV(A)  (cytosol)
   KEGG R04657

16. UDP-2,3-bis[(3R)-3-hydroxymyristoyl]-alpha-D-glucosamine 2,3-bis[(3R)-3-hydroxymyristoyl]-beta-D-glucosaminyl 1-phosphate phosphohydrolase, EC 3.6.1.54
   H2O + UDP-2,3-bis(3-hydroxytetradecanoyl)glucosamine -> 2 H+ + UMP + Lipid X  (cytosol)
   KEGG R04549

Subsystem: Lipopolysaccharide biosynthesis